Pathway: Biosynthesis of secondary metabolites - Streptococcus salivarius NCTC 8618 (part 2 of 2)
KEGG pathway strs01110
Organism: Streptococcus salivarius NCTC 8618 (Prokaryotes > Bacteria > Bacilli > Streptococcus)
Projected from a reference pathway through KEGG orthologs, so not all of it need apply to this organism.

Further reactions:
* L-Tyrosine <=> 3-(4-Hydroxyphenyl)pyruvate. L-Tyrosine + 2-Oxoglutarate <=> 3-(4-Hydroxyphenyl)pyruvate + L-Glutamate (R00734, EC 2.6.1.9). Catalysed by histidinol-phosphate aminotransferase: SSAL8618_04465.
* Dimethylallyl diphosphate <=> tRNA containing 6-isopentenyladenosine. Dimethylallyl diphosphate + tRNA adenine <=> Diphosphate + tRNA containing 6-isopentenyladenosine (R01122, EC 2.5.1.75). Catalysed by tRNA dimethylallyltransferase: SSAL8618_04810.
* Menaquinone <=> Menaquinol. Menaquinone + H+ + NADH <=> Menaquinol + NAD+ (R02964, EC 1.6.5.2). Catalysed by NAD(P)H dehydrogenase (quinone): SSAL8618_09240; NAD(P)H dehydrogenase (quinone): SSAL8618_05705.
* Isochorismate <=> Salicylate. Isochorismate <=> Salicylate + Pyruvate (R06602, EC 4.2.99.21). Catalysed by isochorismate pyruvate lyase: SSAL8618_08125.
* Phylloquinol <=> Phylloquinone. Phylloquinone + NADH + H+ <=> Phylloquinol + NAD+ (R03816, EC 1.6.5.2). Catalysed by NAD(P)H dehydrogenase (quinone): SSAL8618_09240; NAD(P)H dehydrogenase (quinone): SSAL8618_05705.
* (S)-2-Acetolactate <=> (R)-Acetoin. (S)-2-Acetolactate <=> (R)-Acetoin + CO2 (R02948, EC 4.1.1.5). Catalysed by acetolactate decarboxylase: SSAL8618_05730.
* Diacetyl <=> (S)-Acetoin. Diacetyl + NADH + H+ <=> (S)-Acetoin + NAD+ (R09078, EC 1.1.1.304). Catalysed by meso-butanediol dehydrogenase / (S,S)-butanediol dehydrogenase / diacetyl reductase: SSAL8618_05755.
* L-Valine <=> 3-Methyl-2-oxobutanoic acid. L-Valine + Pyruvate <=> 3-Methyl-2-oxobutanoic acid + L-Alanine (R01215, EC 2.6.1.66). Catalysed by alanine-synthesizing transaminase: SSAL8618_08400.
* 2-Oxoglutarate <=> Succinyl-CoA. 2-Oxoglutarate + CoA + NAD+ <=> Succinyl-CoA + CO2 + NADH + H+ (R08549, EC 1.2.1.105). Catalysed by dihydrolipoyl dehydrogenase: SSAL8618_03795, SSAL8618_05325.
* L-Glutamate <=> L-Glutamyl 5-phosphate. ATP + L-Glutamate <=> ADP + L-Glutamyl 5-phosphate (R00239, EC 2.7.2.11). Catalysed by glutamate 5-kinase: SSAL8618_08715.
* L-Glutamate <=> N-Acetyl-L-glutamate. Acetyl-CoA + L-Glutamate <=> CoA + N-Acetyl-L-glutamate (R00259, EC 2.3.1.1). Catalysed by glutamate N-acetyltransferase / amino-acid N-acetyltransferase: SSAL8618_02525.
* N-Acetyl-L-glutamate <=> N-Acetyl-L-glutamate 5-phosphate. ATP + N-Acetyl-L-glutamate <=> ADP + N-Acetyl-L-glutamate 5-phosphate (R02649, EC 2.7.2.8). Catalysed by acetylglutamate kinase: SSAL8618_02530.
* 3-Phospho-D-glycerate <=> 3-Phospho-D-glyceroyl phosphate. ATP + 3-Phospho-D-glycerate <=> ADP + 3-Phospho-D-glyceroyl phosphate (R01512, EC 2.7.2.3). Catalysed by phosphoglycerate kinase: SSAL8618_09090.
* 3-Phospho-D-glycerate <=> 3-Phosphonooxypyruvate. 3-Phospho-D-glycerate + NAD+ <=> 3-Phosphonooxypyruvate + NADH + H+ (R01513, EC 1.1.1.95). Catalysed by D-3-phosphoglycerate dehydrogenase / 2-oxoglutarate reductase: SSAL8618_07760.
* L-Serine <=> Pyruvate. L-Serine <=> Pyruvate + Ammonia (R00220, EC 4.3.1.17, 4.3.1.19). Catalysed by L-serine dehydratase: SSAL8618_06400, SSAL8618_06405; threonine dehydratase: SSAL8618_01150.
* L-Serine <=> O-Phospho-L-serine. O-Phospho-L-serine + H2O <=> L-Serine + Orthophosphate (R00582, EC 3.1.3.3). Catalysed by phosphoserine phosphatase: SSAL8618_07715.
* O-Phospho-L-serine <=> 3-Phosphonooxypyruvate. O-Phospho-L-serine + 2-Oxoglutarate <=> 3-Phosphonooxypyruvate + L-Glutamate (R04173, EC 2.6.1.52). Catalysed by phosphoserine aminotransferase: SSAL8618_07770.
* L-Cystathionine <=> L-Homocysteine. L-Cystathionine + H2O <=> L-Homocysteine + Ammonia + Pyruvate (R01286, EC 4.4.1.13). Catalysed by cysteine-S-conjugate beta-lyase: SSAL8618_01925.
* 2-(2'-Methylthio)ethylmalic acid <=> 3-(2'-Methylthio)ethylmalic acid (R08620, EC 4.2.1.170). Catalysed by 3-isopropylmalate/(R)-2-methylmalate dehydratase large subunit: SSAL8618_04700.
* 2-Oxo-5-methylthiopentanoic acid <=> Homomethionine. 2-Oxo-5-methylthiopentanoic acid + L-Amino acid <=> Homomethionine + 2-Oxo acid (R08622, EC 2.6.1.-). Catalysed by branched-chain amino acid aminotransferase: SSAL8618_03110.
* L-Homocysteine <=> L-Methionine. 5-Methyltetrahydropteroyltri-L-glutamate + L-Homocysteine <=> Tetrahydropteroyltri-L-glutamate + L-Methionine (R04405, EC 2.1.1.14). Catalysed by 5-methyltetrahydropteroyltriglutamate--homocysteine methyltransferase: SSAL8618_06125.
* L-Homocysteine <=> L-Methionine. S-Methyl-L-methionine + L-Homocysteine <=> 2 L-Methionine (R11063, EC 2.1.1.10). Catalysed by homocysteine S-methyltransferase: mmuM (SSAL8618_03075).
* D-Glycerate <=> 2-Phospho-D-glycerate. D-Glycerate + ATP <=> 2-Phospho-D-glycerate + ADP (R08572, EC 2.7.1.165). Catalysed by glycerate 2-kinase: SSAL8618_03310.
* 2-Phospho-D-glycerate <=> Phosphoenolpyruvate. 2-Phospho-D-glycerate <=> Phosphoenolpyruvate + H2O (R00658, EC 4.2.1.11). Catalysed by enolase 1/2/3: SSAL8618_03320.
* 2-Phospho-D-glycerate <=> 3-Phospho-D-glycerate (R01518, EC 5.4.2.11). Catalysed by 2,3-bisphosphoglycerate-dependent phosphoglycerate mutase: SSAL8618_04680; 2,3-bisphosphoglycerate-dependent phosphoglycerate mutase: SSAL8618_05235.
* Ammonia <=> L-Glutamine. L-Glutamine + H2O <=> L-Glutamate + Ammonia (R00256, EC 6.3.5.5). Catalysed by carbamoyl-phosphate synthase large subunit: SSAL8618_02830; carbamoyl-phosphate synthase small subunit: SSAL8618_02825.
* L-Proline <=> (S)-1-Pyrroline-5-carboxylate. L-Proline + NAD+ <=> (S)-1-Pyrroline-5-carboxylate + NADH + H+ (R01248, EC 1.5.1.2). Catalysed by pyrroline-5-carboxylate reductase: SSAL8618_09465.
* L-Proline <=> (S)-1-Pyrroline-5-carboxylate. L-Proline + NADP+ <=> (S)-1-Pyrroline-5-carboxylate + NADPH + H+ (R01251, EC 1.5.1.2). Catalysed by pyrroline-5-carboxylate reductase: SSAL8618_09465.
* Links Glycerol and Glycerone. Glycerol + NAD+ <=> Glycerone + NADH + H+ (R01034, EC 1.1.1.6). Catalysed by glycerol dehydrogenase: SSAL8618_06940.
* Phosphatidate <=> CDP-diacylglycerol. CTP + Phosphatidate <=> Diphosphate + CDP-diacylglycerol (R01799, EC 2.7.7.41). Catalysed by phosphatidate cytidylyltransferase: SSAL8618_01355.
* 1,2-Diacyl-sn-glycerol <=> Phosphatidate. ATP + 1,2-Diacyl-sn-glycerol <=> ADP + Phosphatidate (R02240, EC 2.7.1.107). Catalysed by diacylglycerol kinase (ATP): SSAL8618_07925.
* ADP <=> ATP. ATP + NDP <=> ADP + Nucleoside triphosphate (R00331, EC 2.7.4.6). Catalysed by nucleoside-diphosphate kinase: SSAL8618_05765.
* L-Glutamate 5-semialdehyde <=> L-Glutamyl 5-phosphate. L-Glutamate 5-semialdehyde + Orthophosphate + NADP+ <=> L-Glutamyl 5-phosphate + NADPH + H+ (R03313, EC 1.2.1.41). Catalysed by glutamate-5-semialdehyde dehydrogenase: SSAL8618_08710.
* N-Acetyl-L-glutamate 5-semialdehyde <=> N-Acetyl-L-glutamate 5-phosphate. N-Acetyl-L-glutamate 5-semialdehyde + Orthophosphate + NADP+ <=> N-Acetyl-L-glutamate 5-phosphate + NADPH + H+ (R03443, EC 1.2.1.38). Catalysed by N-acetyl-gamma-glutamyl-phosphate reductase: SSAL8618_02520.
* sn-Glycerol 3-phosphate <=> Glycerone phosphate. sn-Glycerol 3-phosphate + NAD+ <=> Glycerone phosphate + NADH + H+ (R00842, EC 1.1.1.94). Catalysed by glycerol-3-phosphate dehydrogenase (NAD(P)+): SSAL8618_09370.
* sn-Glycerol 3-phosphate <=> Glycerone phosphate. sn-Glycerol 3-phosphate + NADP+ <=> Glycerone phosphate + NADPH + H+ (R00844, EC 1.1.1.94). Catalysed by glycerol-3-phosphate dehydrogenase (NAD(P)+): SSAL8618_09370.
* sn-Glycerol 3-phosphate <=> 1-Acyl-sn-glycerol 3-phosphate. Acyl phosphate + sn-Glycerol 3-phosphate <=> 1-Acyl-sn-glycerol 3-phosphate + Orthophosphate (R12241, EC 2.3.1.275). Catalysed by acyl phosphate:glycerol-3-phosphate acyltransferase: SSAL8618_03090.
* D-Ribulose 5-phosphate <=> D-Xylulose 5-phosphate (R01529, EC 5.1.3.1). Catalysed by ribulose-phosphate 3-epimerase: SSAL8618_09140.
* D-Fructose 6-phosphate <=> D-Fructose 1,6-bisphosphate. ATP + D-Fructose 6-phosphate <=> ADP + D-Fructose 1,6-bisphosphate (R00756, EC 2.7.1.11). Catalysed by 6-phosphofructokinase 1: SSAL8618_04715.
* D-Fructose 1,6-bisphosphate <=> Glycerone phosphate + D-Glyceraldehyde 3-phosphate (R01068, EC 4.1.2.13). Catalysed by fructose-bisphosphate aldolase, class II: SSAL8618_09645.
* D-Glyceraldehyde 3-phosphate <=> Glycerone phosphate (R01015, EC 5.3.1.1). Catalysed by triosephosphate isomerase (TIM): SSAL8618_02640.
* D-Glyceraldehyde 3-phosphate <=> 3-Phospho-D-glyceroyl phosphate. D-Glyceraldehyde 3-phosphate + Orthophosphate + NAD+ <=> 3-Phospho-D-glyceroyl phosphate + NADH + H+ (R01061, EC 1.2.1.12). Catalysed by glyceraldehyde 3-phosphate dehydrogenase (phosphorylating): SSAL8618_09100.
* D-Glyceraldehyde 3-phosphate + D-Fructose 6-phosphate <=> D-Erythrose 4-phosphate + D-Xylulose 5-phosphate. D-Fructose 6-phosphate + D-Glyceraldehyde 3-phosphate <=> D-Erythrose 4-phosphate + D-Xylulose 5-phosphate (R01067, EC 2.2.1.1). Catalysed by transketolase: SSAL8618_02645.
* D-Glyceraldehyde 3-phosphate + Sedoheptulose 7-phosphate <=> D-Xylulose 5-phosphate + D-Ribose 5-phosphate. Sedoheptulose 7-phosphate + D-Glyceraldehyde 3-phosphate <=> D-Ribose 5-phosphate + D-Xylulose 5-phosphate (R01641, EC 2.2.1.1). Catalysed by transketolase: SSAL8618_02645.
* D-Ribose 5-phosphate <=> 5-Phospho-alpha-D-ribose 1-diphosphate. ATP + D-Ribose 5-phosphate <=> AMP + 5-Phospho-alpha-D-ribose 1-diphosphate (R01049, EC 2.7.6.1). Catalysed by ribose-phosphate pyrophosphokinase: SSAL8618_00190, SSAL8618_07495.
* D-Ribose 5-phosphate <=> D-Ribulose 5-phosphate (R01056, EC 5.3.1.6). Catalysed by ribose 5-phosphate isomerase A: SSAL8618_05095.
* 2-Oxoadipate <=> Glutaryl-CoA. 2-Oxoadipate + CoA + NAD+ <=> Glutaryl-CoA + CO2 + NADH + H+ (R01933, EC 1.2.1.-). Catalysed by dihydrolipoyl dehydrogenase: SSAL8618_03795, SSAL8618_05325.
* Indole <=> L-Tryptophan. L-Serine + Indole <=> L-Tryptophan + H2O (R00674, EC 4.2.1.20). Catalysed by tryptophan synthase alpha chain: SSAL8618_08090; tryptophan synthase beta chain: SSAL8618_08095.
* Prephenate <=> 3-(4-Hydroxyphenyl)pyruvate. Prephenate + NAD+ <=> 3-(4-Hydroxyphenyl)pyruvate + CO2 + NADH + H+ (R01728, EC 1.3.1.12). Catalysed by prephenate dehydrogenase: SSAL8618_03605.
* Isocitrate <=> Oxalosuccinate. Isocitrate + NADP+ <=> Oxalosuccinate + NADPH + H+ (R01899, EC 1.1.1.42). Catalysed by isocitrate dehydrogenase: SSAL8618_04285.
* Oxalosuccinate <=> 2-Oxoglutarate. Oxalosuccinate <=> 2-Oxoglutarate + CO2 (R00268, EC 1.1.1.42). Catalysed by isocitrate dehydrogenase: SSAL8618_04285.
* D-Glucose 1-phosphate <=> alpha-D-Glucose 6-phosphate (R00959, EC 5.4.2.2). Catalysed by phosphoglucomutase: SSAL8618_06115.
* alpha-D-Glucose 6-phosphate <=> beta-D-Glucose 6-phosphate (R02739, EC 5.3.1.9). Catalysed by glucose-6-phosphate isomerase: pgi (SSAL8618_01325).
* alpha-D-Glucose 6-phosphate <=> beta-D-Fructose 6-phosphate (R02740, EC 5.3.1.9). Catalysed by glucose-6-phosphate isomerase: pgi.
* alpha-D-Glucose 6-phosphate <=> D-Fructose 6-phosphate (R13199, EC 5.3.1.9). Catalysed by glucose-6-phosphate isomerase: pgi.
* D-Glucose 1-phosphate <=> D-Glucose 6-phosphate (R08639, EC 5.4.2.2). Catalysed by phosphoglucomutase: SSAL8618_06115.
* D-Glucose 6-phosphate <=> D-Glucose. ATP + D-Glucose <=> ADP + D-Glucose 6-phosphate (R00299, EC 2.7.1.2). Catalysed by glucokinase: SSAL8618_04185.
* D-Glucose 6-phosphate <=> D-Fructose 6-phosphate (R00771, EC 5.3.1.9). Catalysed by glucose-6-phosphate isomerase: pgi.
* 1D-myo-Inositol 3-phosphate <=> myo-Inositol. 1D-myo-Inositol 3-phosphate + H2O <=> myo-Inositol + Orthophosphate (R01187, EC 3.1.3.25). Catalysed by myo-inositol-1(or 4)-monophosphatase: SSAL8618_05465.
* Starch <=> D-Glucose 1-phosphate. Starch + Orthophosphate <=> Amylose + D-Glucose 1-phosphate (R02111, EC 2.4.1.1). Catalysed by glycogen phosphorylase: SSAL8618_07295; 4-alpha-glucanotransferase: SSAL8618_05395; pullulanase: SSAL8618_07320.
* Starch <=> Maltose + Dextrin. Starch <=> Dextrin + Maltose (R02112, EC 3.2.1.1). Catalysed by alpha-amylase: SSAL8618_07825.
* Maltodextrin <=> Maltose. Maltodextrin + H2O <=> Maltose (R11262, EC 3.2.1.1). Catalysed by alpha-amylase: SSAL8618_07825.
* L-Homoserine <=> O-Succinyl-L-homoserine. Succinyl-CoA + L-Homoserine <=> CoA + O-Succinyl-L-homoserine (R01777, EC 2.3.1.46). Catalysed by homoserine O-succinyltransferase/O-acetyltransferase: SSAL8618_04600.
* O-Succinyl-L-homoserine <=> Succinate + L-Cystathionine. O-Succinyl-L-homoserine + L-Cysteine <=> L-Cystathionine + Succinate (R03260, EC 2.5.1.48). Catalysed by cystathionine gamma-synthase: SSAL8618_01920.
* L-Threonine <=> 2-Oxobutanoate. L-Threonine <=> 2-Oxobutanoate + Ammonia (R00996, EC 4.3.1.19). Catalysed by threonine dehydratase: SSAL8618_01150.
* Fe-coproporphyrin III <=> Coproporphyrin III. Fe-coproporphyrin III + 2 H+ <=> Coproporphyrin III + Fe2+ (R11329, EC 4.99.1.9). Catalysed by protoporphyrin/coproporphyrin ferrochelatase: SSAL8618_05640.
* Aminofructose 6-phosphate <=> Iminoerythrose 4-phosphate. Aminofructose 6-phosphate + D-Ribose 5-phosphate <=> Iminoerythrose 4-phosphate + Sedoheptulose 7-phosphate (R06590, EC 2.2.1.1). Catalysed by transketolase: SSAL8618_02645.
* AMP <=> ADP. ATP + AMP <=> 2 ADP (R00127, EC 2.7.4.3). Catalysed by adenylate kinase: SSAL8618_09685.
* IMP <=> 1-(5'-Phosphoribosyl)-5-formamido-4-imidazolecarboxamide. IMP + H2O <=> 1-(5'-Phosphoribosyl)-5-formamido-4-imidazolecarboxamide (R01127, EC 3.5.4.10). Catalysed by phosphoribosylaminoimidazolecarboxamide formyltransferase / IMP cyclohydrolase: SSAL8618_00240.
* IMP <=> Xanthosine 5'-phosphate. IMP + NAD+ + H2O <=> Xanthosine 5'-phosphate + NADH + H+ (R01130, EC 1.1.1.205). Catalysed by IMP dehydrogenase: SSAL8618_10150.
* Xanthosine 5'-phosphate <=> Xanthine. Xanthosine 5'-phosphate + Diphosphate <=> Xanthine + 5-Phospho-alpha-D-ribose 1-diphosphate (R02142, EC 2.4.2.22, 2.4.2.8). Catalysed by hypoxanthine phosphoribosyltransferase: SSAL8618_00060; xanthine phosphoribosyltransferase: SSAL8618_06595.
* Xanthosine 5'-phosphate <=> Xanthosine. Xanthosine 5'-phosphate + H2O <=> Xanthosine + Orthophosphate (R02719, EC 3.1.3.5). Catalysed by 2',3'-cyclic-nucleotide 2'-phosphodiesterase / 3'-nucleotidase / 5'-nucleotidase: SSAL8618_05540.
* Xanthosine <=> Xanthine. Xanthosine + Orthophosphate <=> Xanthine + alpha-D-Ribose 1-phosphate (R02297, EC 2.4.2.1). Catalysed by purine-nucleoside phosphorylase: SSAL8618_05110; purine-nucleoside phosphorylase: SSAL8618_05130.
* L-Asparagine <=> L-Aspartate. ATP + L-Aspartate + Ammonia <=> AMP + Diphosphate + L-Asparagine (R00483, EC 6.3.1.1). Catalysed by aspartate--ammonia ligase: SSAL8618_02090.
* L-Asparagine <=> L-Aspartate. L-Asparagine + H2O <=> L-Aspartate + Ammonia (R00485, EC 3.5.1.1). Catalysed by L-asparaginase: SSAL8618_08810.
* (S)-Lactate <=> Pyruvate. (S)-Lactate + NAD+ <=> Pyruvate + NADH + H+ (R00703, EC 1.1.1.27). Catalysed by L-lactate dehydrogenase: SSAL8618_03615, SSAL8618_06265.
* Ethanol <=> Acetaldehyde. Ethanol + NAD+ <=> Acetaldehyde + NADH + H+ (R00754, EC 1.1.1.1). Catalysed by acetaldehyde dehydrogenase / alcohol dehydrogenase: SSAL8618_09610; alcohol dehydrogenase, propanol-preferring: adhP (SSAL8618_05870).
* 5-Phosphoribosylamine <=> 5-Phospho-alpha-D-ribose 1-diphosphate. 5-Phosphoribosylamine + Diphosphate + L-Glutamate <=> L-Glutamine + 5-Phospho-alpha-D-ribose 1-diphosphate + H2O (R01072, EC 2.4.2.14). Catalysed by amidophosphoribosyltransferase: SSAL8618_00225.
* L-Leucine <=> 4-Methyl-2-oxopentanoate. L-Leucine + 2-Oxoglutarate <=> 4-Methyl-2-oxopentanoate + L-Glutamate (R01090, EC 2.6.1.42). Catalysed by branched-chain amino acid aminotransferase: SSAL8618_03110.
* beta-D-Glucose <=> beta-D-Glucose 6-phosphate. ATP + beta-D-Glucose <=> ADP + beta-D-Glucose 6-phosphate (R01600, EC 2.7.1.2). Catalysed by glucokinase: SSAL8618_04185.
* Apo-[acyl-carrier protein] <=> Acyl-carrier protein. CoA + Apo-[acyl-carrier protein] <=> Adenosine 3',5'-bisphosphate + Acyl-carrier protein (R01625, EC 2.7.8.7). Catalysed by holo-[acyl-carrier protein] synthase: SSAL8618_08845.
* alpha-D-Glucose <=> alpha-D-Glucose 6-phosphate. ATP + alpha-D-Glucose <=> ADP + alpha-D-Glucose 6-phosphate (R01786, EC 2.7.1.2). Catalysed by glucokinase: SSAL8618_04185.
* N-Acetylornithine <=> N-Acetyl-L-glutamate 5-semialdehyde. N-Acetylornithine + 2-Oxoglutarate <=> N-Acetyl-L-glutamate 5-semialdehyde + L-Glutamate (R02283, EC 2.6.1.11). Catalysed by acetylornithine/N-succinyldiaminopimelate aminotransferase: argD (SSAL8618_02535).
* N6-Acetyl-LL-2,6-diaminoheptanedioate <=> LL-2,6-Diaminoheptanedioate. N6-Acetyl-LL-2,6-diaminoheptanedioate + H2O <=> Acetate + LL-2,6-Diaminoheptanedioate (R02733, EC 3.5.1.47). Catalysed by N-acetyldiaminopimelate deacetylase: SSAL8618_09390.
* (R,R)-Butane-2,3-diol <=> (R)-Acetoin. (R,R)-Butane-2,3-diol + NAD+ <=> (R)-Acetoin + NADH + H+ (R02946, EC 1.1.1.4). Catalysed by (R,R)-butanediol dehydrogenase / meso-butanediol dehydrogenase / diacetyl reductase: SSAL8618_08295; meso-butanediol dehydrogenase / (S,S)-butanediol dehydrogenase / diacetyl reductase: SSAL8618_05755.
* (S,S)-Butane-2,3-diol <=> (S)-Acetoin. (S,S)-Butane-2,3-diol + NAD+ <=> (S)-Acetoin + NADH + H+ (R03707, EC 1.1.1.76). Catalysed by meso-butanediol dehydrogenase / (S,S)-butanediol dehydrogenase / diacetyl reductase: SSAL8618_05755.
* 5-Phosphoribosylamine <=> 5'-Phosphoribosylglycinamide. ATP + 5-Phosphoribosylamine + Glycine <=> ADP + Orthophosphate + 5'-Phosphoribosylglycinamide (R04144, EC 6.3.4.13). Catalysed by phosphoribosylamine---glycine ligase: SSAL8618_00250.
* 5'-Phosphoribosylglycinamide <=> 5'-Phosphoribosyl-N-formylglycinamide. 10-Formyltetrahydrofolate + 5'-Phosphoribosylglycinamide <=> Tetrahydrofolate + 5'-Phosphoribosyl-N-formylglycinamide (R04325, EC 2.1.2.2). Catalysed by phosphoribosylglycinamide formyltransferase 1: SSAL8618_00235.
* 5'-Phosphoribosyl-N-formylglycinamide <=> 2-(Formamido)-N1-(5'-phosphoribosyl)acetamidine. ATP + 5'-Phosphoribosyl-N-formylglycinamide + L-Glutamine + H2O <=> ADP + Orthophosphate + 2-(Formamido)-N1-(5'-phosphoribosyl)acetamidine + L-Glutamate (R04463, EC 6.3.5.3). Catalysed by phosphoribosylformylglycinamidine synthase: SSAL8618_00220.
* 2-(Formamido)-N1-(5'-phosphoribosyl)acetamidine <=> Aminoimidazole ribotide. ATP + 2-(Formamido)-N1-(5'-phosphoribosyl)acetamidine <=> ADP + Orthophosphate + Aminoimidazole ribotide (R04208, EC 6.3.3.1). Catalysed by phosphoribosylformylglycinamidine cyclo-ligase: SSAL8618_00230.
* Aminoimidazole ribotide <=> 5-Carboxyamino-1-(5-phospho-D-ribosyl)imidazole. ATP + Aminoimidazole ribotide + HCO3- <=> ADP + Orthophosphate + 5-Carboxyamino-1-(5-phospho-D-ribosyl)imidazole (R07404, EC 6.3.4.18). Catalysed by 5-(carboxyamino)imidazole ribonucleotide synthase: SSAL8618_00260.
* 5-Carboxyamino-1-(5-phospho-D-ribosyl)imidazole <=> 1-(5-Phospho-D-ribosyl)-5-amino-4-imidazolecarboxylate (R07405, EC 5.4.99.18). Catalysed by 5-(carboxyamino)imidazole ribonucleotide mutase: SSAL8618_00255.
* 1-(5-Phospho-D-ribosyl)-5-amino-4-imidazolecarboxylate <=> 1-(5'-Phosphoribosyl)-5-amino-4-(N-succinocarboxamide)-imidazole. ATP + 1-(5-Phospho-D-ribosyl)-5-amino-4-imidazolecarboxylate + L-Aspartate <=> ADP + Orthophosphate + 1-(5'-Phosphoribosyl)-5-amino-4-(N-succinocarboxamide)-imidazole (R04591, EC 6.3.2.6). Catalysed by phosphoribosylaminoimidazole-succinocarboxamide synthase: SSAL8618_00215.
* 1-(5'-Phosphoribosyl)-5-amino-4-(N-succinocarboxamide)-imidazole <=> 1-(5'-Phosphoribosyl)-5-amino-4-imidazolecarboxamide. 1-(5'-Phosphoribosyl)-5-amino-4-(N-succinocarboxamide)-imidazole <=> Fumarate + 1-(5'-Phosphoribosyl)-5-amino-4-imidazolecarboxamide (R04559, EC 4.3.2.2). Catalysed by adenylosuccinate lyase: SSAL8618_00285.
* 1-(5'-Phosphoribosyl)-5-amino-4-imidazolecarboxamide <=> 1-(5'-Phosphoribosyl)-5-formamido-4-imidazolecarboxamide. 10-Formyltetrahydrofolate + 1-(5'-Phosphoribosyl)-5-amino-4-imidazolecarboxamide <=> Tetrahydrofolate + 1-(5'-Phosphoribosyl)-5-formamido-4-imidazolecarboxamide (R04560, EC 2.1.2.3). Catalysed by phosphoribosylaminoimidazolecarboxamide formyltransferase / IMP cyclohydrolase: SSAL8618_00240.
* N6-Acetyl-LL-2,6-diaminoheptanedioate <=> N-Acetyl-L-2-amino-6-oxopimelate. N6-Acetyl-LL-2,6-diaminoheptanedioate + 2-Oxoglutarate <=> N-Acetyl-L-2-amino-6-oxopimelate + L-Glutamate (R04467, EC 2.6.1.-). Catalysed by aminotransferase: SSAL8618_00195.
* meso-2,3-Butanediol <=> (S)-Acetoin. meso-2,3-Butanediol + NAD+ <=> (S)-Acetoin + NADH + H+ (R10504, EC 1.1.1.-). Catalysed by (R,R)-butanediol dehydrogenase / meso-butanediol dehydrogenase / diacetyl reductase: SSAL8618_08295.
* meso-2,3-Butanediol <=> (R)-Acetoin. meso-2,3-Butanediol + NAD+ <=> (R)-Acetoin + NADH + H+ (R10505, EC 1.1.1.-). Catalysed by meso-butanediol dehydrogenase / (S,S)-butanediol dehydrogenase / diacetyl reductase: SSAL8618_05755.
* Links Sinigrin and Sinigrin-6-phosphate. Sinigrin + Protein N(pi)-phospho-L-histidine <=> Sinigrin-6-phosphate + Protein histidine (R13791, EC 2.7.1.-). Catalysed by beta-glucoside PTS system EIICBA component: SSAL8618_02750.
* UDP-glucose <=> D-Glucose 1-phosphate. UTP + D-Glucose 1-phosphate <=> Diphosphate + UDP-glucose (R00289, EC 2.7.7.9). Catalysed by UTP--glucose-1-phosphate uridylyltransferase: SSAL8618_09375.
* D-Fructose <=> D-Fructose 6-phosphate. ATP + D-Fructose <=> ADP + D-Fructose 6-phosphate (R00760, EC 2.7.1.4). Catalysed by fructokinase: SSAL8618_08875.
* Sucrose <=> D-Fructose. Sucrose + H2O <=> D-Fructose + D-Glucose (R00801, EC 3.2.1.26). Catalysed by beta-fructofuranosidase: SSAL8618_08885.
* Enzyme N6-(dihydrolipoyl)lysine + NAD+ <=> Enzyme N6-(lipoyl)lysine + NADH + H+ (R07618, EC 1.8.1.4). Catalysed by dihydrolipoyl dehydrogenase: SSAL8618_03795, SSAL8618_05325.
* Sinigrin-6-phosphate + H2O <=> Allyl isothiocyanate + Sulfate + D-Glucose 6-phosphate (R13792, EC 3.2.1.86). Catalysed by 6-phospho-beta-glucosidase: SSAL8618_05245, SSAL8618_08340, SSAL8618_08385.

Other genes on the map:
* SSAL8618_00205: phosphate acyltransferase [K03621; EC 2.3.1.274]

Modules complete in this genome:
* Valine/isoleucine biosynthesis, pyruvate => valine / 2-oxobutanoate => isoleucine (M00019)
* Cysteine biosynthesis, serine => cysteine (M00021)
* Tryptophan biosynthesis, chorismate => tryptophan (M00023)
* C10-C20 isoprenoid biosynthesis, bacteria (M00364)
* Histidine biosynthesis, PRPP => histidine (M00026)
* Threonine biosynthesis, aspartate => homoserine => threonine (M00018)
* Leucine biosynthesis, 2-oxoisovalerate => 2-oxoisocaproate (M00432)
* dTDP-L-Rha biosynthesis, Glc-1P => dTDP-L-Rha (M00793)

Related pathways:
* Glycolysis / Gluconeogenesis; Citrate cycle (TCA cycle); Pentose phosphate pathway; Ubiquinone and other terpenoid-quinone biosynthesis; Arginine biosynthesis; Purine metabolism; Alanine, aspartate and glutamate metabolism; Glycine, serine and threonine metabolism; Monobactam biosynthesis; Cysteine and methionine metabolism; Valine, leucine and isoleucine degradation; Valine, leucine and isoleucine biosynthesis; Lysine biosynthesis; Carbapenem biosynthesis; Histidine metabolism; Tryptophan metabolism; Phenylalanine, tyrosine and tryptophan biosynthesis; Novobiocin biosynthesis; Cyanoamino acid metabolism; Starch and sucrose metabolism; Streptomycin biosynthesis; Polyketide sugar unit biosynthesis; Acarbose and validamycin biosynthesis; Glycerophospholipid metabolism; Glyoxylate and dicarboxylate metabolism; Butanoate metabolism; Riboflavin metabolism; Pantothenate and CoA biosynthesis; Porphyrin metabolism; Terpenoid backbone biosynthesis
